One subsystem of BiGGr 562_50567, a genome-scale metabolic model of Escherichia coli (genome 562.50567): 24 reactions and 25 genes.
The model file names no subsystems; reactions are grouped by the subsystem or pathway that their identifiers have in BiGG, VMH, KEGG or MetaCyc, so a group may be only a fragment of its pathway.

reaction | equation | compartment | EC | gene rule | PMID
3-deoxy-D-arabino-heptulosonate 7-phosphate synthetase | D-erythrose 4-phosphate(2-) + H2O + phosphonatoenolpyruvate -> 7-phospho-2-dehydro-3-deoxy-D-arabino-heptonate + phosphate | cytosol | 2.5.1.54 | DKLOCOCN_01562 or DKLOCOCN_03632 or DKLOCOCN_02590 or DKLOCOCN_00201 | -
3-dehydroquinate synthase | 7-phospho-2-dehydro-3-deoxy-D-arabino-heptonate -> 3-dehydroquinate + phosphate | cytosol | 4.2.3.4 | DKLOCOCN_00659 | -
3-dehydroquinate dehydratase, irreversible | 3-dehydroquinate -> 3-dehydroshikimate + H2O | cytosol | 4.2.1.10 | DKLOCOCN_02602 | -
shikimate dehydrogenase | 3-dehydroshikimate + hydron + NADPH(4-) <-> NADP(3-) + shikimate | cytosol | 1.1.1.25, 1.1.1.282 | DKLOCOCN_00763 or DKLOCOCN_02603 | -
Quinate dehydrogenase (NADP) | NADP(3-) + (-)-quinic acid -> 3-dehydroquinate + 2 hydron + NADPH(4-) | cytosol | - | DKLOCOCN_02603 | -
indole-3-glycerol-phosphate synthase | 1-(2-carboxylatophenylamino)-1-deoxy-D-ribulose 5-phosphate(3-) + hydron -> (1S,2R)-1-C-(indol-3-yl)glycerol 3-phosphate(2-) + CO2 + H2O | cytosol | 4.1.1.48 | DKLOCOCN_02932 | -
tryptophan synthase (indoleglycerol phosphate) | (1S,2R)-1-C-(indol-3-yl)glycerol 3-phosphate(2-) -> glyceraldehyde 3-phosphate(2-) + 3H-indole | cytosol | 4.1.2.8, 4.2.1.20 | DKLOCOCN_02934 and DKLOCOCN_02933 | -
Tryptophanase (L-tryptophan) | H2O + L-tryptophan zwitterion <-> 3H-indole + ammonium + pyruvate | cytosol | 4.1.99.1 | DKLOCOCN_05226 | -
tryptophan synthase (indole) | 3H-indole + L-serine -> H2O + L-tryptophan zwitterion | cytosol | 4.2.1.122, 4.2.1.20 | DKLOCOCN_02934 and DKLOCOCN_02933 | -
tryptophan synthase (indoleglycerol phosphate) | (1S,2R)-1-C-(indol-3-yl)glycerol 3-phosphate(2-) + L-serine -> glyceraldehyde 3-phosphate(2-) + H2O + L-tryptophan zwitterion | cytosol | 4.2.1.20 | DKLOCOCN_02934 and DKLOCOCN_02933 | -
prephenate dehydratase | hydron + prephenate(2-) -> CO2 + H2O + keto-phenylpyruvate | cytosol | 4.2.1.51, 4.2.1.91 | DKLOCOCN_01564 | -
phenylalanine transaminase | 2-oxoglutarate(2-) + L-phenylalanine zwitterion <-> L-glutamate(1-) + keto-phenylpyruvate | cytosol | 2.6.1.1, 2.6.1.5, 2.6.1.57 | DKLOCOCN_04844 or DKLOCOCN_03351 or DKLOCOCN_05168 | -
tyrosine transaminase | 2-oxoglutarate(2-) + L-tyrosine <-> 3-(4-hydroxyphenyl)pyruvate + L-glutamate(1-) | cytosol | 2.6.1.1, 2.6.1.5, 2.6.1.57 | DKLOCOCN_04844 or DKLOCOCN_03351 or DKLOCOCN_05168 | -
shikimate kinase | ATP(4-) + shikimate -> ADP(3-) + hydron + 3-phosphonatoshikimate(3-) | cytosol | 2.7.1.71 | DKLOCOCN_00658 or DKLOCOCN_04008 | -
3-phosphoshikimate 1-carboxyvinyltransferase | phosphonatoenolpyruvate + 3-phosphonatoshikimate(3-) <-> 5-O-(1-carboxylatovinyl)-3-phosphonatoshikimate + phosphate | cytosol | 2.5.1.19 | DKLOCOCN_03371 | -
chorismate synthase | 5-O-(1-carboxylatovinyl)-3-phosphonatoshikimate -> chorismate(2-) + phosphate | cytosol | 4.2.3.5 | DKLOCOCN_01909 | -
anthranilate synthase | chorismate(2-) + L-glutamine -> anthranilate + L-glutamate(1-) + hydron + pyruvate | cytosol | 4.1.3.27 | DKLOCOCN_02931 and DKLOCOCN_02930 | -
anthranilate phosphoribosyltransferase | anthranilate + 5-O-phosphonato-alpha-D-ribofuranosyl diphosphate(5-) -> diphosphate(3-) + N-(5-phosphonato-beta-D-ribosyl)anthranilate | cytosol | 2.4.2.18 | DKLOCOCN_02931 | -
phosphoribosylanthranilate isomerase (irreversible) | N-(5-phosphonato-beta-D-ribosyl)anthranilate -> 1-(2-carboxylatophenylamino)-1-deoxy-D-ribulose 5-phosphate(3-) | cytosol | 5.3.1.24 | DKLOCOCN_02932 | -
acetyl-CoA:anthranilate acetyltransferase | acetyl-CoA(4-) + anthranilate -> N-acetylanthranilate + coenzyme A(4-) | cytosol | - | DKLOCOCN_02790 | -
chorismate mutase | chorismate(2-) -> prephenate(2-) | cytosol | 5.4.99.5 | DKLOCOCN_01564 or DKLOCOCN_01563 | -
prephenate dehydrogenase | NAD(1-) + prephenate(2-) -> 3-(4-hydroxyphenyl)pyruvate + CO2 + NADH(2-) | cytosol | 1.3.1.12 | DKLOCOCN_01563 | -
phospho-L-tyrosine phosphatase (periplasmic) | H2O + O(4)-phosphonatotyrosine(2-) -> phosphate + L-tyrosine | periplasm | - | DKLOCOCN_04834 | -
Quinate dehydrogenase | NAD(1-) + (-)-quinic acid -> 3-dehydroquinate + 2 hydron + NADH(2-) | cytosol | 1.1.1.24, 1.1.1.282 | DKLOCOCN_02603 | -

Genes: DKLOCOCN_00763, DKLOCOCN_02603, DKLOCOCN_05226, DKLOCOCN_02934, DKLOCOCN_02933, DKLOCOCN_03371, DKLOCOCN_02931, DKLOCOCN_02930, DKLOCOCN_01564, DKLOCOCN_01563, DKLOCOCN_01909, DKLOCOCN_02932, DKLOCOCN_02602, DKLOCOCN_01562, DKLOCOCN_03632, DKLOCOCN_02590, DKLOCOCN_00201, DKLOCOCN_04844, DKLOCOCN_03351, DKLOCOCN_05168, DKLOCOCN_02790, DKLOCOCN_04834, DKLOCOCN_00658, DKLOCOCN_04008, DKLOCOCN_00659

Subsystem: Tyrosine, Tryptophan, and Phenylalanine Metabolism